One subsystem of KB1 (AGStecher/OMM12-Resource), a genome-scale metabolic model of Enterococcus faecalis: 3 reactions and 1 gene.

reaction | equation | compartment | EC | gene rule | PMID
S-Adenosyl-L-methionine:zymosterol C-methyltransferase | S-Adenosyl-L-methionine + Zymosterol => H+ + S-Adenosyl-homocysteine + Fecosterol | cytosol | 2.1.1.41 | QQR11036_1 | -
S-adenosyl-L-methionine:24-methylenelophenol C-methyltransferase | S-Adenosyl-L-methionine + 24-Methylene lophenol => H+ + S-Adenosyl-homocysteine + 24-Ethylidene lophenol | cytosol | 2.1.1.143 | QQR11036_1 | -
rxn07312 | S-Adenosyl-L-methionine + Cycloartenol => H+ + S-Adenosyl-homocysteine + 24-Methylenecycloartanol | cytosol | 2.1.1.41 | QQR11036_1 | -

Subsystem: phytosterol biosynthesis (plants)